Starch metabolism in an organism or community that the file does not name
Subsystem of E_siraeum (behzadk/ParaGEM), a genome-scale metabolic model of an organism or community that the file does not name. It holds 3 reactions and 2 genes.
The model file names no subsystems; reactions are grouped by the subsystem or pathway that their identifiers have in BiGG, VMH, KEGG or MetaCyc, so a group may be only a fragment of its pathway.

1. Starch hydrolysis by alpha-1,4-amylase and alpha-1,6 pullulanase (AMYe)
   499 H2O + Starch n=1200 repeat units (300 repeat units amylose, 900 repeat units amylopectin, corresponds to potatoe starch) -> 100 D-Glucose + 100 Maltose + 300 Maltotriose  (extracellular space)
   Genes: EDS00651_1 and EDS00652_1

2. Amylose hydrolysis by alpha-1,4-amylase (AMYLe)
   199 H2O + Amylose (n=300 repeat units, alpha-1,4-glc) -> 100 D-Glucose + 100 Maltose  (extracellular space)
   Genes: EDS00652_1

3. Pullulane hydrolysis by alpha-1,6 pullulanase and ? (PULLe)
   399 H2O + Pullulan (n=1200 repeat units, alpha-1,4 and alph-1,6 bounds) -> 400 Maltotriose  (extracellular space)
   Genes: EDS00651_1

Genes: EDS00651_1, EDS00652_1